One subsystem of blankName (saracardoso/Metabolic_Models), a genome-scale metabolic model of Homo sapiens: 40 reactions and 39 genes.

1. MAR03877, EC 3.3.1.1
   H2O + SAH -> adenosine + homocysteine  (cytosol)
   Genes: AHCY or AHCYL2 or AHCYL1
   Evidence: PMID 8093102

2. MAR03879, EC 4.2.1.22
   homocysteine + serine -> H2O + L-cystathionine  (cytosol)
   Genes: CBS
   Evidence: PMID 681363

3. MAR03881, EC 4.4.1.1
   H2O + L-cystathionine -> 2-oxobutyrate + cysteine + H+ + NH3  (cytosol)
   Genes: CTH
   Evidence: PMID 10212249, 629532 Closed in the default model.

4. MAR03912, EC 2.6.1.1, 2.6.1.3
   AKG + cysteine <-> glutamate + mercaptopyruvate  (cytosol)
   Genes: GOT1 or GOT2
   Evidence: PMID 7426616, 7719646

5. MAR05391, EC 2.6.1.5
   4-methylthio-2-oxobutanoic acid + glutamate -> AKG + methionine  (cytosol)
   Genes: TAT Closed in the default model.

6. MAR08066, EC 2.6.1.1, 2.6.1.3
   3-sulfopyruvate + glutamate <-> AKG + L-cysteate  (cytosol)
   Genes: GOT1 or GOT2

7. MAR03875, EC 2.5.1.6
   ATP + H2O + methionine -> Pi + PPi + SAM  (cytosol)
   Genes: MAT2B or MAT1A or MAT2A
   Evidence: PMID 7213623

8. MAR05390, EC 1.4.3.2
   H2O + methionine + O2 -> 4-methylthio-2-oxobutanoic acid + H+ + H2O2 + NH3  (cytosol)
   Genes: IL4I1

9. Methionine Transaminase, EC 3.1.1.3
   methionine + pyruvate -> alanine + 4-Methyl-Thio-Oxo-Butyrate  (cytosol)
   Evidence: PMID 1770796, 3689352, 7848263, 619045 Closed in the default model.

10. Methionine Decarboxylase, EC 3.1.1.3
   H+ + 4-Methyl-Thio-Oxo-Butyrate -> CO2 + 3-Methyl-Thio-Propionate  (cytosol)
   Evidence: PMID 100496, 619045 Closed in the default model.

11. MAR03928, EC 2.8.1.2
   H+ + mercaptopyruvate + sulfite -> H2S2O3 + pyruvate  (cytosol)
   Genes: MPST or TST
   Evidence: PMID 1953758, 851908 Closed in the default model.

12. L-Cysteine L-Homocysteine-Lyase (Deaminating), EC 4.4.1.1
   cysteine + H2O <-> H+ + H2S + NH4+ + pyruvate  (cytosol)
   Genes: CTH
   Evidence: PMID 10212249, 629532

13. MAR04323, EC 4.2.1.22
   H+ + H2S + serine -> cysteine + H2O  (cytosol)
   Genes: CBS
   Evidence: PMID 681363 Closed in the default model.

14. MAR03996, EC 1.8.1.6
   cystine + H+ + NADH <-> 2 cysteine + NAD+  (cytosol)

15. MAR04302, EC 4.4.1.1, 4.4.1.8
   cysteine + H2O -> 2 H+ + H2S + NH3 + pyruvate  (cytosol)
   Genes: CTH
   Evidence: PMID 10212249, 629532 Closed in the default model.

16. MAR08685
   3-mercaptolactate + cysteine + NAD+ -> 3-mercaptolactate-cysteine-disulfide + H+ + NADH  (cytosol) Closed in the default model.

17. Formation of Sulfocysteine
   cysteine + H+ + sulfite -> S-Sulfo-L-Cysteine  (cytosol)
   Evidence: PMID 2621485 Closed in the default model.

18. MAR06515, EC 2.8.1.2
   mercaptopyruvate + sulfite -> pyruvate + thiosulfate  (cytosol)
   Genes: MPST or TST

19. MAR06518, EC 2.8.1.2
   hydrogen-cyanide + mercaptopyruvate -> H+ + pyruvate + thiocyanate  (cytosol)
   Genes: MPST or TST

20. MAR03917, EC 2.1.1.13
   5-methyl-THF + homocysteine -> H+ + methionine + THF  (cytosol)
   Genes: MTR
   Evidence: PMID 7961628, 9013615

21. MAR03920, EC 3.1.1.2
   H2O + homocysteine-thiolactone <-> H+ + homocysteine  (cytosol)
   Genes: PON1 or PON3 or PON2
   Evidence: PMID 12234471, 11226414

22. Formation of Homocystine
   2 GSH + L-Homocystine <-> GSSG + 2 homocysteine  (cytosol)
   Evidence: PMID 6808450, 24302617

23. MAR03919, EC 3.5.1.14
   H2O + N-acetylmethionine -> acetate + methionine  (cytosol)
   Genes: ABHD14A-ACY1 or ACY1
   Evidence: PMID 9518469 Closed in the default model.

24. MAR03995, EC 1.8.1.9
   cystine + H+ + NADPH -> 2 cysteine + NADP+  (cytosol)
   Genes: ATG9B or TXNRD2 or TXNRD3 or TXNRD1
   Evidence: PMID 18042542 Closed in the default model.

25. MAR05381
   PAPS + thioredoxin -> 2 H+ + oxidized thioredoxin + PAP + sulfite  (cytosol)
   Genes: SULT1A3

26. MAR05385, EC 5.3.1.23
   methylthioribose-1p -> S-methyl-5-thio-D-ribulose-1-phosphate  (cytosol)
   Genes: MRI1

27. MAR05386, EC 4.2.1.109
   S-methyl-5-thio-D-ribulose-1-phosphate -> 2,3-diketo-5-methylthiopentyl-1-phosphate + H2O  (cytosol)
   Genes: APIP

28. Acireductone Synthase, EC 3.1.3.77
   2,3-diketo-5-methylthiopentyl-1-phosphate + H2O -> 1,2-dihydroxy-5-(methylthio)pent-1-en-3-one + Pi  (cytosol)
   Genes: ENOPH1
   Evidence: PMID 21749716

29. Acireductone Dixoygenase 1, EC 1.13.11.54
   1,2-dihydroxy-5-(methylthio)pent-1-en-3-one + O2 -> 4-methylthio-2-oxobutanoic acid + formate + 2 H+  (cytosol)
   Genes: ADI1
   Evidence: PMID 21749716

30. MAR05418, EC 2.3.1.1
   CoA + H+ + N-acetylmethionine -> acetyl-CoA + methionine  (mitochondria)
   Genes: NAGS
   Evidence: PMID 12594532, 12459178 Closed in the default model.

31. MAR05419, EC 2.3.1.1
   CoA + H+ + N-acetyl-L-cysteine <-> acetyl-CoA + cysteine  (mitochondria)
   Genes: NAGS
   Evidence: PMID 8898873, 7126172

32. MAR06519, EC 1.1.1.27
   3-mercaptolactate + NAD+ -> H+ + mercaptopyruvate + NADH  (cytosol)
   Genes: LDHB or UEVLD or LDHC or LDHAL6A or LDHAL6B Closed in the default model.

33. MAR06520, EC 2.8.1.1
   hydrogen-cyanide + thiosulfate -> H+ + sulfite + thiocyanate  (mitochondria)
   Genes: MPST or TST
   Evidence: PMID 1953758, 9070219 Closed in the default model.

34. MAR04189, EC 1.8.3.1
   H2O + O2 + sulfite -> H2O2 + sulfate  (mitochondria)
   Genes: SUOX
   Evidence: PMID 12763039, 16475804, 17459792 Closed in the default model.

35. MAR08062
   dehydroalanine + NADPH + PAPS -> L-cysteate + NADP+ + PAP  (cytosol)
   Genes: SULT1A3

36. MAR08068, EC 1.1.1.37
   (S)-3-sulfolactate + NAD+ <-> 3-sulfopyruvate + H+ + NADH  (cytosol)
   Genes: MDH1 or MDH1B

37. MAR08069, EC 1.1.1.37
   (S)-3-sulfolactate + NAD+ <-> 3-sulfopyruvate + H+ + NADH  (mitochondria)
   Genes: MDH2

38. MAR08067, EC 2.6.1.1, 2.6.1.3
   3-sulfopyruvate + glutamate <-> AKG + L-cysteate  (mitochondria)
   Genes: GOT2

39. MAR08682
   cystine + 2 GSH -> 2 cysteine + GSSG  (cytosol) Closed in the default model.

40. Hypotaurine Oxidase, Extracellular
   O2 + 2 hypotaurine -> 2 taurine  (extracellular) Closed in the default model.

Genes: MAT2B, MAT1A, MAT2A, AHCY, AHCYL2, AHCYL1, CBS, CTH, GOT1, GOT2, MTR, ABHD14A-ACY1, ACY1, PON1, PON3, PON2, MPST, TST, ATG9B, TXNRD2, TXNRD3, TXNRD1, SUOX, SULT1A3, MRI1, APIP, ENOPH1, ADI1, IL4I1, TAT, NAGS, LDHB, UEVLD, LDHC, LDHAL6A, LDHAL6B, MDH1, MDH1B, MDH2

Subsystem: Cysteine and methionine metabolism